AGORA2 Helicobacter pylori GAM119Bi: Galactose metabolism
Organism: Helicobacter pylori GAM119Bi
3 reactions and 7 genes.
Reactions are grouped by the subsystem they have in other AGORA2 strains.

1. 2-dehydro-3-deoxy-6-phosphogalactonate aldolase (DDPGALA), EC 4.1.2.21
   2-Dehydro-3-deoxy-D-galactonate 6-phosphate <-> Glyceraldehyde 3-phosphate + Pyruvate  (cytoplasm)
   Genes: WP_025453461.1 or WP_000850850.1 or HMPREF1400_RS04420 or HMPREF1400_RS05280

2. UTP-Glucose-1-Phosphate Uridylyltransferase (GALU), EC 2.7.7.9
   D-Glucose 1-phosphate + H+ + UTP <-> Diphosphate + UDPglucose  (cytoplasm)
   Genes: HMPREF1400_RS06890 or WP_000591518.1

3. UDPglucose 4-Epimerase (UDPG4E), EC 5.1.3.2
   UDPglucose <-> UDP-D-galactose(2-)  (cytoplasm)
   Genes: HMPREF1400_RS10340